One subsystem of bin34_IDBA_re-assembly_contigs.fa_assembly.RAST.mdl (vicru93/Community-scale-metabolic-modelling-in-AD), a genome-scale metabolic model of an organism or community that the file does not name: 12 reactions and 15 genes.
The model file names no subsystems; reactions are grouped by the subsystem or pathway that their identifiers have in BiGG, VMH, KEGG or MetaCyc, so a group may be only a fragment of its pathway.

reaction | equation | compartment | EC | gene rule | PMID
2-amino-4-hydroxy-6-(D-erythro-1,2,3-trihydroxypropyl)-7,8-dihydropteridine glycolaldehyde-lyase | Dihydroneopterin ⇌ Glycolaldehyde + 6-hydroxymethyl dihydropterin | cytosol | 4.1.2.25 | bin34_IDBA_re-assembly_contigs.fa_assembly.RAST.CDS.2044 and bin34_IDBA_re-assembly_contigs.fa_assembly.RAST.CDS.2044_mRNA | -
ATP:2-amino-4-hydroxy-6-hydroxymethyl-7,8-dihydropteridine 6'-pyrophosphotransferase | ATP + 6-hydroxymethyl dihydropterin → AMP + H+ + 2-Amino-4-hydroxy-6-hydroxymethyl-7-8-dihydropteridinediphosphate | cytosol | 2.7.6.3 | bin34_IDBA_re-assembly_contigs.fa_assembly.RAST.CDS.2043_mRNA and bin34_IDBA_re-assembly_contigs.fa_assembly.RAST.CDS.2043 | -
2-amino-4-hydroxy-6-hydroxymethyl-7,8-dihydropteridine-diphosphate:4-aminobenzoate 2-amino-4-hydroxydihydropteridine-6-methenyltransferase | ABEE + 2-Amino-4-hydroxy-6-hydroxymethyl-7-8-dihydropteridinediphosphate → PPi + H+ + Dihydropteroate | cytosol | 2.5.1.15 | (bin34_IDBA_re-assembly_contigs.fa_assembly.RAST.CDS.1629 and bin34_IDBA_re-assembly_contigs.fa_assembly.RAST.CDS.1629_mRNA) or (bin34_IDBA_re-assembly_contigs.fa_assembly.RAST.CDS.2043_mRNA and bin34_IDBA_re-assembly_contigs.fa_assembly.RAST.CDS.2043) | -
2-amino-4-hydroxy-6-hydroxymethyl-7,8-dihydropteridine:4-aminobenzoate 2-amino-4-hydroxydihydropteridine-6-methenyltransferase | ABEE + 6-hydroxymethyl dihydropterin ⇌ H2O + Dihydropteroate | cytosol | 2.5.1.15 | (bin34_IDBA_re-assembly_contigs.fa_assembly.RAST.CDS.1629 and bin34_IDBA_re-assembly_contigs.fa_assembly.RAST.CDS.1629_mRNA) or (bin34_IDBA_re-assembly_contigs.fa_assembly.RAST.CDS.2043_mRNA and bin34_IDBA_re-assembly_contigs.fa_assembly.RAST.CDS.2043) | -
7,8-dihydropteroate:L-glutamate ligase (ADP-forming) | ATP + L-Glutamate + Dihydropteroate → ADP + Phosphate + H+ + Dihydrofolate | cytosol | 6.3.2.17, 6.3.2.12 | bin34_IDBA_re-assembly_contigs.fa_assembly.RAST.CDS.1044 | -
chorismate:L-glutamine aminotransferase | L-Glutamine + Chorismate ⇌ L-Glutamate + ADC | cytosol | 2.6.1.85 | bin34_IDBA_re-assembly_contigs.fa_assembly.RAST.CDS.1257 | -
Tetrahydrofolate:L-glutamate gamma-ligase (ADP-forming) | ATP + L-Glutamate + Tetrahydrofolate → ADP + Phosphate + H+ + THF-L-glutamate | cytosol | 6.3.2.17 | bin34_IDBA_re-assembly_contigs.fa_assembly.RAST.CDS.1044 | -
4-amino-4-deoxychorismate pyruvate-lyase | ADC → Pyruvate + H+ + ABEE | cytosol | 4.1.3.38 | bin34_IDBA_re-assembly_contigs.fa_assembly.RAST.CDS.722 and bin34_IDBA_re-assembly_contigs.fa_assembly.RAST.CDS.1256_mRNA and bin34_IDBA_re-assembly_contigs.fa_assembly.RAST.CDS.722_mRNA and bin34_IDBA_re-assembly_contigs.fa_assembly.RAST.CDS.1256 | -
GTP 8,9-hydrolase | H2O + GTP → Formamidopyrimidine nucleoside triphosphate | cytosol | 3.5.4.16 | bin34_IDBA_re-assembly_contigs.fa_assembly.RAST.CDS.1630 | -
formamidopyrimidine nucleoside triphosphate amidohydrolase | H2O + Formamidopyrimidine nucleoside triphosphate ⇌ Formate + H+ + 2,5-Diaminopyrimidine nucleoside triphosphate | cytosol | 3.5.4.16 | bin34_IDBA_re-assembly_contigs.fa_assembly.RAST.CDS.1630 | -
2,5-Diaminopyrimidine nucleoside triphosphate mutase | 2,5-Diaminopyrimidine nucleoside triphosphate ⇌ 2,5-Diamino-6-(5'-triphosphoryl-3',4'-trihydroxy-2'-oxopentyl)- amino-4-oxopyrimidine | cytosol | 3.5.4.16 | bin34_IDBA_re-assembly_contigs.fa_assembly.RAST.CDS.1630 | -
2-Amino-4-hydroxy-6-(erythro-1,2,3-trihydroxypropyl) dihydropteridine triphosphate hydrolase | 2,5-Diamino-6-(5'-triphosphoryl-3',4'-trihydroxy-2'-oxopentyl)- amino-4-oxopyrimidine → H2O + 7,8-Dihydroneopterin 3'-triphosphate | cytosol | 3.5.4.16 | bin34_IDBA_re-assembly_contigs.fa_assembly.RAST.CDS.1630 or (bin34_IDBA_re-assembly_contigs.fa_assembly.RAST.CDS.1846 and bin34_IDBA_re-assembly_contigs.fa_assembly.RAST.CDS.1663) | -

Subsystem: Folate biosynthesis